# Nitrotoluene degradation - Bacillus thuringiensis YBT-1518
KEGG pathway bthu00633
Organism: Bacillus thuringiensis YBT-1518 (Prokaryotes > Bacteria > Bacilli > Bacillus)
Genes are placed on KEGG's reference pathway by orthology. The organism may not use every step.
Class: Metabolism > Xenobiotics biodegradation and metabolism

## Reactions
Trinitrotoluene => 4-Hydroxylamino-2,6-dinitrotoluene. Trinitrotoluene + 2 NADPH + 2 H+ <=> 4-Hydroxylamino-2,6-dinitrotoluene + 2 NADP+ + H2O (R08014, EC 1.-.-.-). Catalysed by N-ethylmaleimide reductase: YBT1518_20080.
Trinitrotoluene => 4-Hydroxylamino-2,6-dinitrotoluene. Trinitrotoluene + 2 NADH + 2 H+ <=> 4-Hydroxylamino-2,6-dinitrotoluene + 2 NAD+ + H2O (R08017, EC 1.-.-.-). Catalysed by N-ethylmaleimide reductase: YBT1518_20080.
Trinitrotoluene => 2-Hydroxylamino-4,6-dinitrotoluene. Trinitrotoluene + 2 NADH + 2 H+ <=> 2-Hydroxylamino-4,6-dinitrotoluene + 2 NAD+ + H2O (R08042, EC 1.-.-.-). Catalysed by N-ethylmaleimide reductase: YBT1518_20080.
